One subsystem of 210007.7 (emmamglass/PATHGENN), a genome-scale metabolic model of Streptococcus mutans UA159: 4 reactions and 6 genes.
The model file names no subsystems; reactions are grouped by the subsystem or pathway that their identifiers have in BiGG, VMH, KEGG or MetaCyc, so a group may be only a fragment of its pathway.
Gene identifiers with a prefix, such as achr:C2U31_11105, appear to be sequence matches in KEGG and can belong to other species.

1. ATP:propanoate phosphotransferase, EC 2.7.2.1, 2.7.2.15
   Propionate + ATP <-> Propionyl phosphate + ADP  (cytosol)
   Genes: achr:C2U31_11105 or smu:SMU_1978

2. PTAALT-RXN, EC 2.3.1.-, 2.3.1.222, 2.3.1.8
   Phosphate + Propionyl-CoA <-> CoA + Propionyl phosphate  (cytosol)
   Genes: smu:SMU_1043c

3. 2-Hydroxybutyrate:NAD+ oxidoreductase, EC 1.1.1.27
   2-Hydroxybutyrate + NAD <-> NADH + H+ + 2-Oxobutyrate  (cytosol)
   Genes: smu:SMU_1115

4. 2-Oxobutanoate formate lyase, EC 2.3.1.-, 2.3.1.54
   CoA + 2-Oxobutyrate <-> Propionyl-CoA + Formate  (cytosol)
   Genes: smu:SMU_493 or smu:SMU_402

Subsystem: Propanoate metabolism